One subsystem of AGORA2 Pseudomonas aeruginosa C3719, a genome-scale metabolic model of Pseudomonas aeruginosa C3719, version 2.01: 16 reactions and 23 genes.
Reactions are grouped by the subsystem they have in other AGORA2 strains.

1. Erythrose 4-phosphate dehydrogenase, EC 1.2.1.72
   D-Erythrose 4-phosphate + Water + Nicotinamide adenine dinucleotide <=> 4-Phospho-D-erythronate + 2 proton + Nicotinamide adenine dinucleotide - reduced  (cytoplasm)
   Genes: PACG_RS20055 or PACG_RS25705
   MetaNetX MNXR1822

2. Erythronate 4-phosphate (4per) dehydrogenase, EC 1.1.1.290
   4-Phospho-D-erythronate + Nicotinamide adenine dinucleotide <=> proton + Nicotinamide adenine dinucleotide - reduced + 2-Oxo-3-hydroxy-4-phosphobutanoate  (cytoplasm)
   Genes: WP_003082882.1 or PACG_RS11430
   MetaNetX MNXR4160

3. O-Phospho-4-hydroxy-L-threonine:2-oxoglutarate aminotransferase, EC 2.6.1.52
   L-glutamate + 2-Oxo-3-hydroxy-4-phosphobutanoate <=> 2-Oxoglutarate + O-Phospho-4-hydroxy-L-threonine  (cytoplasm)
   Genes: PACG_RS19915
   MetaNetX MNXR32039

4. 4-Hydroxy-L-threonine synthase, EC 4.2.3.1
   Water + O-Phospho-4-hydroxy-L-threonine => 4-Hydroxy-L-threonine + hydrogenphosphate  (cytoplasm)
   Genes: PACG_RS22600 or WP_003092622.1
   MetaNetX MNXR239

5. NAD-dependent threonine 4-phosphate dehydrogenase, EC 1.1.1.262
   Nicotinamide adenine dinucleotide + O-Phospho-4-hydroxy-L-threonine <=> 2-Amino-3-oxo-4-phosphonooxybutyrate + proton + Nicotinamide adenine dinucleotide - reduced  (cytoplasm)
   Genes: PACG_RS25500 or PACG_RS15285 or WP_003117327.1 or PACG_RS25500 or PACG_RS15285 or WP_003117327.1
   MetaNetX MNXR85368

6. 4-hydroxythreonine-4-phosphate dehydrogenase, EC 1.1.1.262
   2-Amino-3-oxo-4-phosphonooxybutyrate + proton => 3-Amino-2-oxopropyl phosphate + Carbon dioxide  (cytoplasm)
   Genes: WP_003117327.1 or PACG_RS15285 or PACG_RS25500
   MetaNetX MNXR85587

7. pyridoxine 5-phosphate synthase, EC 2.6.99.2
   3-Amino-2-oxopropyl phosphate + 1-deoxy-D-xylulose 5-phosphate => 2 Water + proton + Pyridoxine 5-phosphate + hydrogenphosphate  (cytoplasm)
   Genes: WP_003101974.1 or PACG_RS35595
   MetaNetX MNXR8716

8. Pyridoxine 5-Phosphate Oxidase, EC 1.4.3.5
   O2 + Pyridoxine 5-phosphate => Hydrogen peroxide + Pyridoxal 5-phosphate  (cytoplasm)
   Genes: PACG_RS09860 or WP_003112073.1 or WP_003118953.1 or WP_003160653.1
   MetaNetX MNXR4138

9. pyridoxine 5-phosphate oxidase (anaerboic, EC 1.4.3.5
   Nicotinamide adenine dinucleotide + Pyridoxine 5-phosphate => proton + Nicotinamide adenine dinucleotide - reduced + Pyridoxal 5-phosphate  (cytoplasm)

10. 4-(phosphonooxy)threonine:NAD oxidoreductase
   Nicotinamide adenine dinucleotide + O-Phospho-4-hydroxy-L-threonine <=> 3-Amino-2-oxopropyl phosphate + Carbon dioxide + Nicotinamide adenine dinucleotide - reduced  (cytoplasm)
   Genes: WP_003117327.1 or PACG_RS25500 or PACG_RS15285

11. Pyridoxamine Kinase, EC 2.7.1.35
   ATP + Pyridoxamine => ADP + proton + Pyridoxamine 5-phosphate  (cytoplasm)
   Genes: WP_003118451.1 or PACG_RS28690 or PACG_RS28790 or WP_003102827.1 or PACG_RS13290
   Rhea 25107; KEGG R02493; MetaNetX MNXR103357

12. Pyridoxamine 5-Phosphate Oxidase, EC 1.4.3.5
   Water + O2 + Pyridoxamine 5-phosphate => Hydrogen peroxide + Ammonium + Pyridoxal 5-phosphate  (cytoplasm)
   Genes: WP_003112073.1 or WP_003118953.1 or WP_003160653.1 or PACG_RS09860
   MetaNetX MNXR84084

13. Pyridoxine Kinase, EC 2.7.1.35
   ATP + Pyridoxine => ADP + proton + Pyridoxine 5-phosphate  (cytoplasm)
   Genes: WP_003118451.1 or PACG_RS28690 or PACG_RS28790 or WP_003102827.1 or PACG_RS13290
   Rhea 25111; KEGG R01909; MetaNetX MNXR103362

14. Pyridoxine:Oxygen Oxidoreductase (Deaminating) irreversible
   O2 + Pyridoxine => Hydrogen peroxide + Pyridoxal  (cytoplasm)
   Genes: PACG_RS22485 or PACG_RS22485

15. Pyridoxal Dehydrogenase, EC 1.2.3.8
   Water + O2 + Pyridoxal => 4-pyridoxate + Hydrogen peroxide  (cytoplasm)
   Genes: WP_003116296.1
   MetaNetX MNXR103360

16. Pyridoxal Kinase, EC 2.7.1.35
   ATP + Pyridoxal => ADP + proton + Pyridoxal 5-phosphate  (cytoplasm)
   Genes: WP_003118451.1 or PACG_RS28690 or WP_003102827.1 or PACG_RS13290 or PACG_RS28790
   Rhea 10227; KEGG R00174; MetaNetX MNXR103361

Genes: PACG_RS22600, WP_003092622.1, WP_003117327.1, PACG_RS15285, PACG_RS25500, PACG_RS20055, PACG_RS25705, PACG_RS19915, PACG_RS09860, WP_003112073.1, WP_003118953.1, WP_003160653.1, WP_003101974.1, PACG_RS35595, WP_003082882.1, PACG_RS11430, WP_003118451.1, PACG_RS28690, PACG_RS28790, WP_003102827.1, PACG_RS13290, WP_003116296.1, PACG_RS22485

Subsystem: Vitamin B6 metabolism